1358.0 (lanl/friendlyNets): Glyoxylate and dicarboxylate metabolism
Organism: Lactococcus lactis
3 reactions and 2 genes.
The model file names no subsystems; reactions are grouped by the subsystem or pathway that their identifiers have in BiGG, VMH, KEGG or MetaCyc, so a group may be only a fragment of its pathway.

reaction | equation | compartment | EC | gene rule | PMID
(R)-Glycerate:NAD+ oxidoreductase | NAD + Glycerate <=> Tartronate semialdehyde + NADH + H+ | cytosol | 1.1.1.60 | WP_129881206.1 | -
(R)-Glycerate:NADP+ oxidoreductase | NADP + Glycerate <=> NADPH + H+ + Tartronate semialdehyde | cytosol | 1.1.1.60 | WP_129881206.1 | -
4-hydroxy-2-oxoglutarate glyoxylate-lyase (pyruvate-forming) | 4-Hydroxy-2-oxoglutarate <=> Glyoxalate + Pyruvate | cytosol | 4.1.3.16, 4.1.3.42 | WP_003129420.1 and WP_003129420.1 | -

Genes: WP_129881206.1, WP_003129420.1